# 1-Acyl-sn-glycero-3-phosphoglycerol (N-C18:0) metabolism (SMP0689462)

Organism: Salmonella enterica subsp. enterica serovar Heidelberg str. SL476
Category: Metabolite Pathway / Metabolic
Propagated by homology from SMP0653507

## Description
The metabolism of 1-Acyl-sn-glycero-3-phosphoethanolamine compounds represents a tightly coordinated sequence of biosynthetic and degradative processes that connect lipid metabolism with central carbon pathways such as glycolysis. The pathway typically begins with the formation of glycerol 3-phosphate, generated through the NADPH-dependent reduction of dihydroxyacetone phosphate (DHAP) by glycerol-3-phosphate dehydrogenase, linking the lipid pathway to glycolytic intermediates. This glycerol 3-phosphate then serves as a foundational scaffold for phospholipid biosynthesis. In the first acylation step, glycerol-3-phosphate acyltransferase transfers an acyl group from a corresponding acyl-CoA (such as lauroyl-, myristoyl-, or palmitoyl-CoA) to the sn-1 position, producing a lysophosphatidic acid (LysoPA) species. A second acyl chain, typically unsaturated, is added at the sn-2 position by 1-acylglycerol-3-phosphate O-acyltransferase, forming a fully acylated phosphatidic acid (PA). This PA is then activated by CDP-diglyceride synthetase using cytidine triphosphate (CTP) to yield CDP-diacylglycerol (CDP-DG), a key intermediate in the biosynthesis of phospholipids. Through the action of phosphatidylserine synthase, L-serine is incorporated to form phosphatidylserine (PS), which is subsequently decarboxylated by phosphatidylserine decarboxylase to produce phosphatidylethanolamine (PE). This PE can then undergo N-acylation of its ethanolamine headgroup, catalyzed by phospholipase A1, which transfers an additional acyl group (often saturated) from an acyl-CoA to form 1-Acyl-sn-glycero-3-phosphoethanolamine (N-acyl-PE). At this point, the N-acyl-PE molecule may function as a membrane-associated signaling or structural lipid. However, it can also be routed back into central metabolism. Glycerophosphoryl diester phosphodiesterase hydrolyzes the compound to yield 1-acyl-sn-glycerol 3-phosphate, ethanolamine, and a proton. The liberated ethanolamine is further catabolized by ethanolamine ammonia-lyase, which converts it into acetaldehyde and ammonia. Acetaldehyde is then oxidized by acetaldehyde dehydrogenase in the presence of NAD⁺ and Coenzyme A to form acetyl-CoA, a core metabolic intermediate that feeds directly into the TCA cycle or glycolysis via the acetyl-CoA.